Fatty Acid Metabolism in an organism or community that the file does not name
Subsystem of B_caccae (behzadk/ParaGEM), a genome-scale metabolic model of an organism or community that the file does not name. It holds 3 reactions.
The model file names no subsystems; reactions are grouped by the subsystem or pathway that their identifiers have in BiGG, VMH, KEGG or MetaCyc, so a group may be only a fragment of its pathway.

reaction | equation | compartment | EC | gene rule | PMID
FAO10 | ATP + 9 CoA + 7 FAD + 8 H2O + 8 NAD+ + Octadecenoate (n-C18:1) => 9 Acetyl-CoA + AMP + 7 FADH2 + 8 H+ + 8 NADH + Diphosphate | cytosol | - | - | -
PLIPA1E160 | H2O + Phosphatidylethanolamine (dihexadecanoyl, n-C16:0) => 2-Acyl-sn-glycero-3-phosphoethanolamine (n-C16:0) + H+ + Hexadecanoate (n-C16:0) | cytosol | 3.1.1.32 | - | -
PLIPA1E180 | H2O + Phosphatidylethanolamine (dioctadecanoyl, n-C18:0) => 2-Acyl-sn-glycero-3-phosphoethanolamine (n-C18:0) + H+ + Octadecanoate (n-C18:0) | cytosol | 3.1.1.32 | - | -